Glycerophospholipid metabolism in Cutibacterium acnes HL046PA2 (part 2 of 2)
Subsystem of AGORA2 Cutibacterium acnes HL046PA2, a genome-scale metabolic model of Cutibacterium acnes HL046PA2, version 2.01. It holds 160 reactions and 69 genes.

- CTP + H+ + 1,2-ditetradec-7-enoyl-sn-glycerol 3-phosphate → CDP-1,2-ditetradec-7-enoylglycerol + Diphosphate in the cytosol. CDP-diacylglycerol synthetase (n-C14:1) (EC 2.7.7.41), encoded by HMPREF9593_RS10680 or WP_002516978.1.
- 1-hexadecanoyl-sn-glycerol 3-phosphate + Palmitoyl-ACP (n-C16:0ACP) → acyl carrier protein + 1,2-dihexadecanoyl-sn-glycerol 3-phosphate in the cytosol. 1-hexadecanoyl-sn-glycerol 3-phosphate O-acyltransferase (n-C16:0) (EC 2.3.1.51), encoded by WP_002515343.1 or HMPREF9593_RS07345 or WP_002516470.1 or HMPREF9593_RS08320 or HMPREF9593_RS09460 or WP_002516511.1 or WP_002515236.1.
- 1-hexadec-9-enoyl-sn-glycerol 3-phosphate + cis-hexadec-9-enoyl-[acyl-carrier protein] (n-C16:1) → acyl carrier protein + 1,2-dihexadec-9-enoyl-sn-glycerol 3-phosphate in the cytosol. 1-hexadec-7-enoyl-sn-glycerol 3-phosphate O-acyltransferase (n-C16:1) (EC 2.3.1.51), encoded by HMPREF9593_RS07345 or WP_002515343.1 or WP_002515236.1 or WP_002516511.1 or WP_002516470.1 or HMPREF9593_RS09460 or HMPREF9593_RS08320.
- CTP + H+ + 1,2-dihexadec-9-enoyl-sn-glycerol 3-phosphate → CDP-1,2-dihexadec-9-enoylglycerol + Diphosphate in the cytosol. CDP-diacylglycerol synthetase (n-C16:1) (EC 2.7.7.41), encoded by HMPREF9593_RS10680 or WP_002516978.1.
- 1-octadec-11-enoyl-sn-glycerol 3-phosphate + cis-octadec-11-enoyl-[acyl-carrier protein] (n-C18:1) → acyl carrier protein + 1,2-dioctadec-11-enoyl-sn-glycerol 3-phosphate in the cytosol. 1-octadec-7-enoyl-sn-glycerol 3-phosphate O-acyltransferase (n-C18:1) (EC 2.3.1.51), encoded by HMPREF9593_RS09460 or WP_002516470.1 or HMPREF9593_RS08320 or WP_002515236.1 or WP_002516511.1 or WP_002515343.1 or HMPREF9593_RS07345.
- CTP + H+ + 1,2-dioctadec-11-enoyl-sn-glycerol 3-phosphate → CDP-1,2-dioctadec-11-enoylglycerol + Diphosphate in the cytosol. CDP-diacylglycerol synthetase (n-C18:1) (EC 2.7.7.41), encoded by HMPREF9593_RS10680 or WP_002516978.1.
- N-Acyl-L-amino acid + H2O ⇌ R total + H+ + L-2-Amino acid in the cytosol. N-Acyl-L-amino-acid amidohydrolase, encoded by WP_002515125.1.
- D-Galactosyldiacylglycerol + 2 H2O ⇌ Galactosylglycerol + 2 R total + 2 H+ in the cytosol. 1,2-Diacyl-3-beta-D-galactosyl-sn-glycerol acylhydrolase, encoded by WP_002519630.1 or WP_002537682.1 or WP_002516320.1.
- ATP + CoA + Pimelate → AMP + Pimeloyl-CoA + Diphosphate in the cytosol. 6-carboxyhexanoate-CoA ligase (EC 6.2.1.14), no gene assigned.
- 1,2-Diacyl-sn-glycerol (didodecanoyl, n-C12:0) + ATP → ADP + H+ + 1,2-didodecanoyl-sn-glycerol 3-phosphate in the cytosol. diacylglycerol kinase (n-C12:0) (EC 2.7.1.107), encoded by WP_002515033.1 or WP_002516137.1.
- 1,2-Diacyl-sn-glycerol (ditetradecanoyl, n-C14:0) + ATP → ADP + H+ + 1,2-ditetradecanoyl-sn-glycerol 3-phosphate in the cytosol. diacylglycerol kinase (n-C14:0) (EC 2.7.1.107), encoded by WP_002516137.1 or WP_002515033.1.
- 1,2-Diacyl-sn-glycerol (ditetradec-7-enoyl, n-C14:1) + ATP → ADP + H+ + 1,2-ditetradec-7-enoyl-sn-glycerol 3-phosphate in the cytosol. diacylglycerol kinase (n-C14:1) (EC 2.7.1.107), encoded by WP_002515033.1 or WP_002516137.1.
- 1,2-Diacyl-sn-glycerol (dihexadecanoyl, n-C16:0) + ATP → ADP + H+ + 1,2-dihexadecanoyl-sn-glycerol 3-phosphate in the cytosol. diacylglycerol kinase (n-C16:0) (EC 2.7.1.107), encoded by WP_002515033.1 or WP_002516137.1.
- 1,2-Diacyl-sn-glycerol (dihexadec-9-enoyl, n-C16:1) + ATP → ADP + H+ + 1,2-dihexadec-9-enoyl-sn-glycerol 3-phosphate in the cytosol. diacylglycerol kinase (n-C16:1) (EC 2.7.1.107), encoded by WP_002515033.1 or WP_002516137.1.
- 1,2-Diacyl-sn-glycerol (dioctadec-11-enoyl, n-C18:1) + ATP → ADP + H+ + 1,2-dioctadec-11-enoyl-sn-glycerol 3-phosphate in the cytosol. diacylglycerol kinase (n-C18:1) (EC 2.7.1.107), encoded by WP_002515033.1 or WP_002516137.1.
- (2-Aminoethyl)phosphonate + CTP + H+ → CMP-2-aminoethylphosphonate + Diphosphate in the cytosol. Ethanolamine-Phosphate Cytidylyltransferase (EC 2.7.7.14), encoded by HMPREF9593_RS06835.
- sn-Glycero-3-phosphocholine + H2O → Choline + Glycerol 3-phosphate + H+ in the cytosol. Glycerophosphodiester Phosphodiesterase (Glycerophosphocholine) (EC 3.1.4.2, 3.1.4.46), encoded by WP_002516074.1 or HMPREF9593_RS03170 or HMPREF9593_RS04995 or WP_002517875.1 or WP_002529907.1.
- Choline + NADP+ ⇌ betaine aldehyde + H+ + NADPH in the cytosol. Choline dehydrogenase (NADP), encoded by WP_002515577.1 or HMPREF9593_RS00060 or WP_002529727.1 or HMPREF9593_RS02510 or HMPREF9593_RS05740 or HMPREF9593_RS04380.
- cholesterol + Phosphatidylcholine → lysophosphatidylcholine + cholesterol ester in the cytosol. Phosphatidylcholine:Sterol O-Acyltransferase (EC 2.3.1.43), encoded by HMPREF9593_RS03050 or WP_002525155.1.
- 2-Acyl-Sn-Glycero-3-Phosphocholine ⇌ lysophosphatidylcholine in the cytosol. Lysolecithin 2,3-acylmutase, encoded by HMPREF9593_RS03340 or WP_002514806.1.
- 1,2-Dianteisopentadecanoyl-sn-glycerol + ATP → ADP + H+ + 1,2-dianteisopentadecanoyl-sn-glycerol 3-phosphate (12-methyl-tetradecanoyl, anteiso-C15) in the cytosol. anteisopentadecanoyl-Diacylglycerol kinase (EC 2.7.1.107), encoded by WP_002515033.1 or WP_002516137.1.
- 1,2-Diisohexadecanoyl-sn-glycerol + ATP → ADP + H+ + 1,2-diisohexadecanoyl-sn-glycerol 3-phosphate (14-methyl-pentadecanoyl, iso-C16) in the cytosol. isohexadecanoyl-Diacylglycerol kinase (EC 2.7.1.107), encoded by WP_002516137.1 or WP_002515033.1.
- 1,2-Diisopentadecanoyl-sn-glycerol + ATP → ADP + H+ + 1,2-diisopentadecanoyl-sn-glycerol 3-phosphate (13-methyl-tetradecanoyl, iso-C15) in the cytosol. isopentadecanoyl-Diacylglycerol kinase (EC 2.7.1.107), encoded by WP_002515033.1 or WP_002516137.1.
- 1,2-Diisotetradecanoyl-sn-glycerol + ATP → ADP + H+ + 1,2-diisotetradecanoyl-sn-glycerol 3-phosphate (12-methyl-tridecanoyl, iso-C14) in the cytosol. isotetradecanoyl-Diacylglycerol kinase (EC 2.7.1.107), encoded by WP_002516137.1 or WP_002515033.1.
- 1-acyl-sn-glycerol 3-phosphate(2-) + H2O → laurate + Glycerol 3-phosphate + H+ in the cytosol. Lysophospholipase L1 (2-acylglycerophosphotidate, n-C12:0) (EC 3.1.1.5), encoded by (WP_002515422.1 or WP_073842121.1 or WP_002518388.1 or HMPREF9593_RS07975 or HMPREF9593_RS07970 or HMPREF9593_RS10090) or (HMPREF9593_RS11165 or HMPREF9593_RS03925 or HMPREF9593_RS03930 or HMPREF9593_RS11160).
- 1-tetradecanoyl-sn-glycerol 3-phosphate + H2O → Glycerol 3-phosphate + H+ + tetradecanoate (n-C14:0) in the cytosol. Lysophospholipase L1 (2-acylglycerophosphotidate, n-C14:0) (EC 3.1.1.5), encoded by (HMPREF9593_RS10090 or HMPREF9593_RS07970 or WP_002515422.1 or HMPREF9593_RS07975 or WP_002518388.1 or WP_073842121.1) or (HMPREF9593_RS03930 or HMPREF9593_RS11160 or HMPREF9593_RS11165 or HMPREF9593_RS03925).
- 1-tetradec-7-enoyl-sn-glycerol 3-phosphate + H2O → Glycerol 3-phosphate + H+ + tetradecenoate (n-C14:1) in the cytosol. Lysophospholipase L1 (2-acylglycerophosphotidate, n-C14:1) (EC 3.1.1.5), encoded by (WP_002515422.1 or WP_073842121.1 or WP_002518388.1 or HMPREF9593_RS07975 or HMPREF9593_RS10090 or HMPREF9593_RS07970) or (HMPREF9593_RS03930 or HMPREF9593_RS11160 or HMPREF9593_RS11165 or HMPREF9593_RS03925).
- 1-hexadecanoyl-sn-glycerol 3-phosphate + H2O → Glycerol 3-phosphate + H+ + Hexadecanoate (n-C16:0) in the cytosol. Lysophospholipase L1 (2-acylglycerophosphotidate, n-C16:0) (EC 3.1.1.5), encoded by (WP_073842121.1 or WP_002518388.1 or HMPREF9593_RS07975 or WP_002515422.1 or HMPREF9593_RS10090 or HMPREF9593_RS07970) or (HMPREF9593_RS03930 or HMPREF9593_RS11160 or HMPREF9593_RS11165 or HMPREF9593_RS03925).
- 1-hexadec-9-enoyl-sn-glycerol 3-phosphate + H2O → Glycerol 3-phosphate + H+ + Hexadecenoate (n-C16:1) in the cytosol. Lysophospholipase L1 (2-acylglycerophosphotidate, n-C16:1) (EC 3.1.1.5), encoded by (HMPREF9593_RS07970 or HMPREF9593_RS10090 or WP_002518388.1 or HMPREF9593_RS07975 or WP_073842121.1 or WP_002515422.1) or (HMPREF9593_RS03930 or HMPREF9593_RS11160 or HMPREF9593_RS11165 or HMPREF9593_RS03925).
- 1-octadec-11-enoyl-sn-glycerol 3-phosphate + H2O → Glycerol 3-phosphate + H+ + octadecenoate (n-C18:1) in the cytosol. Lysophospholipase L1 (2-acylglycerophosphotidate, n-C18:1) (EC 3.1.1.5), encoded by (HMPREF9593_RS10090 or HMPREF9593_RS07970 or WP_002515422.1 or WP_073842121.1 or WP_002518388.1 or HMPREF9593_RS07975) or (HMPREF9593_RS11165 or HMPREF9593_RS03925 or HMPREF9593_RS03930 or HMPREF9593_RS11160).
- 1-Acyl-sn-glycero-3-phosphoethanolamine (n-C12:0) + H2O → laurate + sn-Glycero-3-phosphoethanolamine + H+ in the cytosol. Lysophospholipase L1 (2-acylglycerophosphoethanolamine, n-C12:0) (EC 3.1.1.5), encoded by (WP_002515422.1 or HMPREF9593_RS07975 or WP_002518388.1 or WP_073842121.1 or HMPREF9593_RS10090 or HMPREF9593_RS07970) or (HMPREF9593_RS03930 or HMPREF9593_RS11160 or HMPREF9593_RS11165 or HMPREF9593_RS03925).
- sn-Glycero-3-phosphoethanolamine + H2O → Ethanolamine + Glycerol 3-phosphate + H+ in the cytosol. Glycerophosphodiester phosphodiesterase (Glycerophosphoethanolamine) (EC 3.1.4.46), encoded by HMPREF9593_RS04995 or HMPREF9593_RS03170 or WP_002517875.1 or WP_002529907.1 or WP_002516074.1.
- 1-Acyl-sn-glycero-3-phosphoethanolamine (n-C14:0) + H2O → sn-Glycero-3-phosphoethanolamine + H+ + tetradecanoate (n-C14:0) in the cytosol. Lysophospholipase L1 (2-acylglycerophosphoethanolamine, n-C14:0) (EC 3.1.1.5), encoded by (HMPREF9593_RS07970 or HMPREF9593_RS10090 or WP_002515422.1 or WP_002518388.1 or HMPREF9593_RS07975 or WP_073842121.1) or (HMPREF9593_RS11165 or HMPREF9593_RS03925 or HMPREF9593_RS03930 or HMPREF9593_RS11160).
- 1-Acyl-sn-glycero-3-phosphoethanolamine (n-C14:1) + H2O → sn-Glycero-3-phosphoethanolamine + H+ + tetradecenoate (n-C14:1) in the cytosol. Lysophospholipase L1 (2-acylglycerophosphoethanolamine, n-C14:1) (EC 3.1.1.5), encoded by (WP_073842121.1 or WP_002518388.1 or HMPREF9593_RS07975 or WP_002515422.1 or HMPREF9593_RS07970 or HMPREF9593_RS10090) or (HMPREF9593_RS03930 or HMPREF9593_RS11160 or HMPREF9593_RS11165 or HMPREF9593_RS03925).
- 1-Acyl-sn-glycero-3-phosphoethanolamine (n-C16:0) + H2O → sn-Glycero-3-phosphoethanolamine + H+ + Hexadecanoate (n-C16:0) in the cytosol. Lysophospholipase L1 (2-acylglycerophosphoethanolamine, n-C16:0) (EC 3.1.1.5), encoded by (HMPREF9593_RS07970 or HMPREF9593_RS10090 or WP_002515422.1 or WP_073842121.1 or HMPREF9593_RS07975 or WP_002518388.1) or (HMPREF9593_RS11160 or HMPREF9593_RS03930 or HMPREF9593_RS03925 or HMPREF9593_RS11165).
- 1-Acyl-sn-glycero-3-phosphoethanolamine (n-C16:1) + H2O → sn-Glycero-3-phosphoethanolamine + H+ + Hexadecenoate (n-C16:1) in the cytosol. Lysophospholipase L1 (2-acylglycerophosphoethanolamine, n-C16:1) (EC 3.1.1.5), encoded by (HMPREF9593_RS10090 or HMPREF9593_RS07970 or WP_073842121.1 or WP_002518388.1 or HMPREF9593_RS07975 or WP_002515422.1) or (HMPREF9593_RS11160 or HMPREF9593_RS03930 or HMPREF9593_RS03925 or HMPREF9593_RS11165).
- 1-Acyl-sn-glycero-3-phosphoethanolamine (n-C18:0) + H2O → sn-Glycero-3-phosphoethanolamine + H+ + octadecanoate (n-C18:0) in the cytosol. Lysophospholipase L1 (2-acylglycerophosphoethanolamine, n-C18:0) (EC 3.1.1.5), encoded by (HMPREF9593_RS07970 or HMPREF9593_RS10090 or WP_002518388.1 or HMPREF9593_RS07975 or WP_073842121.1 or WP_002515422.1) or (HMPREF9593_RS11165 or HMPREF9593_RS03925 or HMPREF9593_RS03930 or HMPREF9593_RS11160).
- 1-Acyl-sn-glycero-3-phosphoethanolamine (n-C18:1) + H2O → sn-Glycero-3-phosphoethanolamine + H+ + octadecenoate (n-C18:1) in the cytosol. Lysophospholipase L1 (2-acylglycerophosphoethanolamine, n-C18:1) (EC 3.1.1.5), encoded by (HMPREF9593_RS07970 or HMPREF9593_RS10090 or WP_002518388.1 or HMPREF9593_RS07975 or WP_073842121.1 or WP_002515422.1) or (HMPREF9593_RS11160 or HMPREF9593_RS03930 or HMPREF9593_RS03925 or HMPREF9593_RS11165).
- 1-Acyl-sn-glycero-3-phosphoglycerol (n-C12:0) + H2O → laurate + Glycerophosphoglycerol + H+ in the cytosol. Lysophospholipase L1 (2-acylglycerophosphoglycerol, n-C12:0) (EC 3.1.1.5), encoded by (HMPREF9593_RS10090 or HMPREF9593_RS07970 or WP_002515422.1 or HMPREF9593_RS07975 or WP_002518388.1 or WP_073842121.1) or (HMPREF9593_RS03930 or HMPREF9593_RS11160 or HMPREF9593_RS11165 or HMPREF9593_RS03925).
- Glycerophosphoglycerol + H2O → Glycerol 3-phosphate + Glycerol + H+ in the cytosol. Glycerophosphodiester phosphodiesterase (Glycerophosphoglycerol) (EC 3.1.4.46), encoded by WP_002516074.1 or HMPREF9593_RS04995 or HMPREF9593_RS03170 or WP_002529907.1 or WP_002517875.1.
- 1-Acyl-sn-glycero-3-phosphoglycerol (n-C14:0) + H2O → Glycerophosphoglycerol + H+ + tetradecanoate (n-C14:0) in the cytosol. Lysophospholipase L1 (2-acylglycerophosphoglycerol, n-C14:0) (EC 3.1.1.5), encoded by (WP_002518388.1 or HMPREF9593_RS07975 or WP_073842121.1 or WP_002515422.1 or HMPREF9593_RS07970 or HMPREF9593_RS10090) or (HMPREF9593_RS03925 or HMPREF9593_RS11165 or HMPREF9593_RS11160 or HMPREF9593_RS03930).
- 1-Acyl-sn-glycero-3-phosphoglycerol (n-C14:1) + H2O → Glycerophosphoglycerol + H+ + tetradecenoate (n-C14:1) in the cytosol. Lysophospholipase L1 (2-acylglycerophosphoglycerol, n-C14:1) (EC 3.1.1.5), encoded by (HMPREF9593_RS07970 or HMPREF9593_RS10090 or WP_073842121.1 or HMPREF9593_RS07975 or WP_002518388.1 or WP_002515422.1) or (HMPREF9593_RS11160 or HMPREF9593_RS03930 or HMPREF9593_RS03925 or HMPREF9593_RS11165).
- 1-Acyl-sn-glycero-3-phosphoglycerol (n-C16:0) + H2O → Glycerophosphoglycerol + H+ + Hexadecanoate (n-C16:0) in the cytosol. Lysophospholipase L1 (2-acylglycerophosphoglycerol, n-C16:0) (EC 3.1.1.5), encoded by (WP_073842121.1 or HMPREF9593_RS07975 or WP_002518388.1 or WP_002515422.1 or HMPREF9593_RS10090 or HMPREF9593_RS07970) or (HMPREF9593_RS03930 or HMPREF9593_RS11160 or HMPREF9593_RS11165 or HMPREF9593_RS03925).
- 1-Acyl-sn-glycero-3-phosphoglycerol (n-C16:1) + H2O → Glycerophosphoglycerol + H+ + Hexadecenoate (n-C16:1) in the cytosol. Lysophospholipase L1 (2-acylglycerophosphoglycerol, n-C16:1) (EC 3.1.1.5), encoded by (HMPREF9593_RS07970 or HMPREF9593_RS10090 or WP_002515422.1 or WP_002518388.1 or HMPREF9593_RS07975 or WP_073842121.1) or (HMPREF9593_RS11165 or HMPREF9593_RS03925 or HMPREF9593_RS03930 or HMPREF9593_RS11160).
- 1-Acyl-sn-glycero-3-phosphoglycerol (n-C18:0) + H2O → Glycerophosphoglycerol + H+ + octadecanoate (n-C18:0) in the cytosol. Lysophospholipase L1 (2-acylglycerophosphoglycerol, n-C18:0) (EC 3.1.1.5), encoded by (HMPREF9593_RS10090 or HMPREF9593_RS07970 or HMPREF9593_RS07975 or WP_002518388.1 or WP_073842121.1 or WP_002515422.1) or (HMPREF9593_RS11165 or HMPREF9593_RS03925 or HMPREF9593_RS03930 or HMPREF9593_RS11160).
- 1-Acyl-sn-glycero-3-phosphoglycerol (n-C18:1) + H2O → Glycerophosphoglycerol + H+ + octadecenoate (n-C18:1) in the cytosol. Lysophospholipase L1 (2-acylglycerophosphoglycerol, n-C18:1) (EC 3.1.1.5), encoded by (WP_002515422.1 or WP_073842121.1 or HMPREF9593_RS07975 or WP_002518388.1 or HMPREF9593_RS10090 or HMPREF9593_RS07970) or (HMPREF9593_RS03925 or HMPREF9593_RS11165 or HMPREF9593_RS11160 or HMPREF9593_RS03930).
- 2-dodecanoyl-sn-glycerol 3-phosphate + H2O → laurate + Glycerol 3-phosphate + 2 H+ in the cytosol. Lysophospholipase L2 (2-acylglycerophosphotidate, n-C12:0) (EC 3.1.1.5), encoded by (HMPREF9593_RS07975 or WP_002518388.1 or WP_073842121.1 or WP_002515422.1 or HMPREF9593_RS07970 or HMPREF9593_RS10090) or (HMPREF9593_RS03925 or HMPREF9593_RS11165 or HMPREF9593_RS11160 or HMPREF9593_RS03930).
- 2-tetradecanoyl-sn-glycerol 3-phosphate + H2O → Glycerol 3-phosphate + 2 H+ + tetradecanoate (n-C14:0) in the cytosol. Lysophospholipase L2 (2-acylglycerophosphotidate, n-C14:0) (EC 3.1.1.5), encoded by (WP_073842121.1 or WP_002518388.1 or HMPREF9593_RS07975 or WP_002515422.1 or HMPREF9593_RS07970 or HMPREF9593_RS10090) or (HMPREF9593_RS03930 or HMPREF9593_RS11160 or HMPREF9593_RS11165 or HMPREF9593_RS03925).
- 2-tetradec-7-enoyl-sn-glycerol 3-phosphate + H2O → Glycerol 3-phosphate + 2 H+ + tetradecenoate (n-C14:1) in the cytosol. Lysophospholipase L2 (2-acylglycerophosphotidate, n-C14:1) (EC 3.1.1.5), encoded by (WP_073842121.1 or WP_002518388.1 or HMPREF9593_RS07975 or WP_002515422.1 or HMPREF9593_RS10090 or HMPREF9593_RS07970) or (HMPREF9593_RS11160 or HMPREF9593_RS03930 or HMPREF9593_RS03925 or HMPREF9593_RS11165).
- 2-hexadecanoyl-sn-glycerol 3-phosphate + H2O → Glycerol 3-phosphate + 2 H+ + Hexadecanoate (n-C16:0) in the cytosol. Lysophospholipase L2 (2-acylglycerophosphotidate, n-C16:0) (EC 3.1.1.5), encoded by (HMPREF9593_RS10090 or HMPREF9593_RS07970 or WP_073842121.1 or WP_002518388.1 or HMPREF9593_RS07975 or WP_002515422.1) or (HMPREF9593_RS03925 or HMPREF9593_RS11165 or HMPREF9593_RS11160 or HMPREF9593_RS03930).
- 2-hexadec-9-enoyl-sn-glycerol 3-phosphate + H2O → Glycerol 3-phosphate + 2 H+ + Hexadecenoate (n-C16:1) in the cytosol. Lysophospholipase L2 (2-acylglycerophosphotidate, n-C16:1) (EC 3.1.1.5), encoded by (HMPREF9593_RS07970 or HMPREF9593_RS10090 or HMPREF9593_RS07975 or WP_002518388.1 or WP_073842121.1 or WP_002515422.1) or (HMPREF9593_RS11160 or HMPREF9593_RS03930 or HMPREF9593_RS03925 or HMPREF9593_RS11165).
- 2-octadecanoyl-sn-glycerol 3-phosphate + H2O → Glycerol 3-phosphate + 2 H+ + octadecanoate (n-C18:0) in the cytosol. Lysophospholipase L2 (2-acylglycerophosphotidate, n-C18:0) (EC 3.1.1.5), encoded by (WP_002515422.1 or WP_073842121.1 or WP_002518388.1 or HMPREF9593_RS07975 or HMPREF9593_RS07970 or HMPREF9593_RS10090) or (HMPREF9593_RS11160 or HMPREF9593_RS03930 or HMPREF9593_RS03925 or HMPREF9593_RS11165).
- 2-octadec-11-enoyl-sn-glycerol 3-phosphate + H2O → Glycerol 3-phosphate + 2 H+ + octadecenoate (n-C18:1) in the cytosol. Lysophospholipase L2 (2-acylglycerophosphotidate, n-C18:1) (EC 3.1.1.5), encoded by (WP_073842121.1 or HMPREF9593_RS07975 or WP_002518388.1 or WP_002515422.1 or HMPREF9593_RS10090 or HMPREF9593_RS07970) or (HMPREF9593_RS03930 or HMPREF9593_RS11160 or HMPREF9593_RS11165 or HMPREF9593_RS03925).
- 2-Acyl-sn-glycero-3-phosphoethanolamine (n-C12:0) + H2O → laurate + sn-Glycero-3-phosphoethanolamine + H+ in the cytosol. Lysophospholipase L2 (2-acylglycerophosphoethanolamine, n-C12:0) (EC 3.1.1.5), encoded by (WP_002515422.1 or WP_002518388.1 or HMPREF9593_RS07975 or WP_073842121.1 or HMPREF9593_RS10090 or HMPREF9593_RS07970) or (HMPREF9593_RS11165 or HMPREF9593_RS03925 or HMPREF9593_RS03930 or HMPREF9593_RS11160).
- 2-Acyl-sn-glycero-3-phosphoethanolamine (n-C14:0) + H2O → sn-Glycero-3-phosphoethanolamine + H+ + tetradecanoate (n-C14:0) in the cytosol. Lysophospholipase L2 (2-acylglycerophosphoethanolamine, n-C14:0) (EC 3.1.1.5), encoded by (WP_073842121.1 or HMPREF9593_RS07975 or WP_002518388.1 or WP_002515422.1 or HMPREF9593_RS07970 or HMPREF9593_RS10090) or (HMPREF9593_RS11160 or HMPREF9593_RS03930 or HMPREF9593_RS03925 or HMPREF9593_RS11165).
- 2-Acyl-sn-glycero-3-phosphoethanolamine (n-C14:1) + H2O → sn-Glycero-3-phosphoethanolamine + H+ + tetradecenoate (n-C14:1) in the cytosol. Lysophospholipase L2 (2-acylglycerophosphoethanolamine, n-C14:1) (EC 3.1.1.5), encoded by (HMPREF9593_RS10090 or HMPREF9593_RS07970 or WP_073842121.1 or WP_002518388.1 or HMPREF9593_RS07975 or WP_002515422.1) or (HMPREF9593_RS03925 or HMPREF9593_RS11165 or HMPREF9593_RS11160 or HMPREF9593_RS03930).
- 2-Acyl-sn-glycero-3-phosphoethanolamine (n-C16:0) + H2O → sn-Glycero-3-phosphoethanolamine + H+ + Hexadecanoate (n-C16:0) in the cytosol. Lysophospholipase L2 (2-acylglycerophosphoethanolamine, n-C16:0) (EC 3.1.1.5), encoded by (HMPREF9593_RS10090 or HMPREF9593_RS07970 or WP_002515422.1 or WP_002518388.1 or HMPREF9593_RS07975 or WP_073842121.1) or (HMPREF9593_RS11160 or HMPREF9593_RS03930 or HMPREF9593_RS03925 or HMPREF9593_RS11165).
- 2-Acyl-sn-glycero-3-phosphoethanolamine (n-C16:1) + H2O → sn-Glycero-3-phosphoethanolamine + H+ + Hexadecenoate (n-C16:1) in the cytosol. Lysophospholipase L2 (2-acylglycerophosphoethanolamine, n-C16:1) (EC 3.1.1.5), encoded by (HMPREF9593_RS10090 or HMPREF9593_RS07970 or WP_073842121.1 or WP_002518388.1 or HMPREF9593_RS07975 or WP_002515422.1) or (HMPREF9593_RS03930 or HMPREF9593_RS11160 or HMPREF9593_RS11165 or HMPREF9593_RS03925).
- 2-Acyl-sn-glycero-3-phosphoethanolamine (n-C18:0) + H2O → sn-Glycero-3-phosphoethanolamine + H+ + octadecanoate (n-C18:0) in the cytosol. Lysophospholipase L2 (2-acylglycerophosphoethanolamine, n-C18:0) (EC 3.1.1.5), encoded by (HMPREF9593_RS07970 or HMPREF9593_RS10090 or HMPREF9593_RS07975 or WP_002518388.1 or WP_073842121.1 or WP_002515422.1) or (HMPREF9593_RS03925 or HMPREF9593_RS11165 or HMPREF9593_RS11160 or HMPREF9593_RS03930).
- 2-Acyl-sn-glycero-3-phosphoethanolamine (n-C18:1) + H2O → sn-Glycero-3-phosphoethanolamine + H+ + octadecenoate (n-C18:1) in the cytosol. Lysophospholipase L2 (2-acylglycerophosphoethanolamine, n-C18:1) (EC 3.1.1.5), encoded by (HMPREF9593_RS07975 or WP_002518388.1 or WP_073842121.1 or WP_002515422.1 or HMPREF9593_RS10090 or HMPREF9593_RS07970) or (HMPREF9593_RS03930 or HMPREF9593_RS11160 or HMPREF9593_RS11165 or HMPREF9593_RS03925).
- 2-Acyl-sn-glycero-3-phosphoglycerol (n-C12:0) + H2O → laurate + Glycerophosphoglycerol + H+ in the cytosol. Lysophospholipase L2 (2-acylglycerophosphoglycerol, n-C12:0) (EC 3.1.1.5), encoded by (HMPREF9593_RS07970 or HMPREF9593_RS10090 or WP_002518388.1 or HMPREF9593_RS07975 or WP_073842121.1 or WP_002515422.1) or (HMPREF9593_RS03930 or HMPREF9593_RS11160 or HMPREF9593_RS11165 or HMPREF9593_RS03925).
- 2-Acyl-sn-glycero-3-phosphoglycerol (n-C14:0) + H2O → Glycerophosphoglycerol + H+ + tetradecanoate (n-C14:0) in the cytosol. Lysophospholipase L2 (2-acylglycerophosphoglycerol, n-C14:0) (EC 3.1.1.5), encoded by (HMPREF9593_RS10090 or HMPREF9593_RS07970 or WP_002515422.1 or WP_002518388.1 or HMPREF9593_RS07975 or WP_073842121.1) or (HMPREF9593_RS03925 or HMPREF9593_RS11165 or HMPREF9593_RS11160 or HMPREF9593_RS03930).
- 2-Acyl-sn-glycero-3-phosphoglycerol (n-C14:1) + H2O → Glycerophosphoglycerol + H+ + tetradecenoate (n-C14:1) in the cytosol. Lysophospholipase L2 (2-acylglycerophosphoglycerol, n-C14:1) (EC 3.1.1.5), encoded by (HMPREF9593_RS07970 or HMPREF9593_RS10090 or WP_073842121.1 or WP_002518388.1 or HMPREF9593_RS07975 or WP_002515422.1) or (HMPREF9593_RS11160 or HMPREF9593_RS03930 or HMPREF9593_RS03925 or HMPREF9593_RS11165).
- 2-Acyl-sn-glycero-3-phosphoglycerol (n-C16:0) + H2O → Glycerophosphoglycerol + H+ + Hexadecanoate (n-C16:0) in the cytosol. Lysophospholipase L2 (2-acylglycerophosphoglycerol, n-C16:0) (EC 3.1.1.5), encoded by (HMPREF9593_RS07970 or HMPREF9593_RS10090 or WP_073842121.1 or HMPREF9593_RS07975 or WP_002518388.1 or WP_002515422.1) or (HMPREF9593_RS11165 or HMPREF9593_RS03925 or HMPREF9593_RS03930 or HMPREF9593_RS11160).
- 2-Acyl-sn-glycero-3-phosphoglycerol (n-C16:1) + H2O → Glycerophosphoglycerol + H+ + Hexadecenoate (n-C16:1) in the cytosol. Lysophospholipase L2 (2-acylglycerophosphoglycerol, n-C16:1) (EC 3.1.1.5), encoded by (HMPREF9593_RS07970 or HMPREF9593_RS10090 or WP_002518388.1 or HMPREF9593_RS07975 or WP_073842121.1 or WP_002515422.1) or (HMPREF9593_RS11165 or HMPREF9593_RS03925 or HMPREF9593_RS03930 or HMPREF9593_RS11160).
- 2-Acyl-sn-glycero-3-phosphoglycerol (n-C18:0) + H2O → Glycerophosphoglycerol + H+ + octadecanoate (n-C18:0) in the cytosol. Lysophospholipase L2 (2-acylglycerophosphoglycerol, n-C18:0) (EC 3.1.1.5), encoded by (WP_002515422.1 or HMPREF9593_RS07975 or WP_002518388.1 or WP_073842121.1 or HMPREF9593_RS07970 or HMPREF9593_RS10090) or (HMPREF9593_RS11160 or HMPREF9593_RS03930 or HMPREF9593_RS03925 or HMPREF9593_RS11165).
- 2-Acyl-sn-glycero-3-phosphoglycerol (n-C18:1) + H2O → Glycerophosphoglycerol + H+ + octadecenoate (n-C18:1) in the cytosol. Lysophospholipase L2 (2-acylglycerophosphoglycerol, n-C18:1) (EC 3.1.1.5), encoded by (HMPREF9593_RS10090 or HMPREF9593_RS07970 or WP_002515422.1 or WP_002518388.1 or HMPREF9593_RS07975 or WP_073842121.1) or (HMPREF9593_RS11160 or HMPREF9593_RS03930 or HMPREF9593_RS03925 or HMPREF9593_RS11165).
- CTP + O-phosphonatoethanaminium(1-) + H+ → CDP-ethanolamine(1-) + Diphosphate in the cytosol. Phosphoethanolamine Cytidyltransferase (EC 2.7.7.14), encoded by HMPREF9593_RS06835.
- 1-alkyl 2-acylglycerol + CDP-ethanolamine(1-) + H+ → 1-alkyl 2-acylglycerol 3-phosphoethanolamine + CMP + H2O in the cytosol. Alkyl Acylglycerol Phosphoethanolamine Transferase, encoded by HMPREF9593_RS07195 or WP_002513927.1.
- S-Adenosyl-L-methionine + O-phosphonatoethanaminium(1-) ⇌ N-methylethanolaminium phosphate(1-) + S-Adenosyl-L-homocysteine + H+ in the cytosol. S-Adenosyl-L-Methionine:Ethanolamine-Phosphate N-Methyltransferase (EC 2.1.1.103), encoded by WP_002515085.1.
- N-methylethanolaminium phosphate(1-) + CTP + H+ ⇌ CDP-N-methylethanolamine + Diphosphate in the cytosol. CTP:N-methylethanolamine-phosphate cytidylyltransferase, encoded by WP_002517178.1 or HMPREF9593_RS00945.